AGORA2 Staphylococcus epidermidis NIHLM088: Naphthalene degradation
Organism: Staphylococcus epidermidis NIHLM088
3 reactions and 1 gene.

reaction | equation | compartment | EC | gene rule | PMID
salicylate,NADH:oxygen oxidoreductase | 4-Hydroxymethylsalicylate + 2 H+ + NADH + O2 → 4-Hydroxymethylcatechol + CO2 + H2O + NAD+ | cytosol | 1.14.13.1 | HMPREF9994_RS07925 | -
salicylate,NADH:oxygen oxidoreductase | 2 H+ + m-Cresotic acid + NADH + O2 → 4-Methylcatechol + CO2 + H2O + NAD+ | cytosol | 1.14.13.1 | HMPREF9994_RS07925 | -
salicylate,NADH:oxygen oxidoreductase | 3-Methylsalicylate + 2 H+ + NADH + O2 → 3-Methylcatechol + CO2 + H2O + NAD+ | cytosol | 1.14.13.1 | HMPREF9994_RS07925 | -